# Biotin metabolism - Aeromonas sp. ASNIH5
KEGG pathway aes00780
Organism: Aeromonas sp. ASNIH5 (Prokaryotes > Bacteria > other Gammaproteobacteria > Aeromonas)
The steps and any description are KEGG's general ones. This genome's genes are matched to them by orthology.
Only part of this genome's gene assignments is listed here.
Class: Metabolism > Metabolism of cofactors and vitamins

Biotin biosynthesis, pimeloyl-ACP/CoA => biotin (module M00123, complete in this genome)
(1) Pimeloyl-[acyl-carrier protein] => 8-Amino-7-oxononanoate. Pimeloyl-[acyl-carrier protein] + L-Alanine <=> 8-Amino-7-oxononanoate + Acyl-carrier protein + CO2 (R10124, EC 2.3.1.47). Catalysed by 8-amino-7-oxononanoate synthase: bioF (C2U30_06570).
(2) New starting compound: Pimeloyl-CoA => 8-Amino-7-oxononanoate. Pimeloyl-CoA + L-Alanine <=> 8-Amino-7-oxononanoate + CoA + CO2 (R03210, EC 2.3.1.47). Catalysed by 8-amino-7-oxononanoate synthase: bioF.
(3) 8-Amino-7-oxononanoate => 7,8-Diaminononanoate. S-Adenosyl-L-methionine + 8-Amino-7-oxononanoate <=> S-Adenosyl-4-methylthio-2-oxobutanoate + 7,8-Diaminononanoate (R03231, EC 2.6.1.62). Catalysed by adenosylmethionine---8-amino-7-oxononanoate aminotransferase: C2U30_06580.
(4) 7,8-Diaminononanoate => Dethiobiotin. ATP + 7,8-Diaminononanoate + CO2 <=> ADP + Orthophosphate + Dethiobiotin (R03182, EC 6.3.3.3). Catalysed by dethiobiotin synthetase: bioD (C2U30_06560).
(5) Dethiobiotin => Biotin. Dethiobiotin + Sulfur donor + 2 S-Adenosyl-L-methionine + 2 e- + 2 H+ <=> Biotin + 2 L-Methionine + 2 5'-Deoxyadenosine (R01078, EC 2.8.1.6). Catalysed by biotin synthase: bioB (C2U30_06575).

Pimeloyl-ACP biosynthesis, BioC-BioH pathway, malonyl-ACP => pimeloyl-ACP (module M00572, partly present)
(1) Malonyl-[acyl-carrier protein] => Malonyl-[acp] methyl ester. S-Adenosyl-L-methionine + Malonyl-[acyl-carrier protein] <=> S-Adenosyl-L-homocysteine + Malonyl-[acp] methyl ester (R09543, EC 2.1.1.197). Catalysed by malonyl-CoA O-methyltransferase: bioC (C2U30_06565).
(2) Malonyl-[acp] methyl ester => 3-Ketoglutaryl-[acp] methyl ester. Malonyl-[acp] methyl ester + Malonyl-[acyl-carrier protein] <=> 3-Ketoglutaryl-[acp] methyl ester + CO2 + Acyl-carrier protein (R10115, EC 2.3.1.179, 2.3.1.41). Catalysed by 3-oxoacyl-[acyl-carrier-protein] synthase I: C2U30_04435; 3-oxoacyl-[acyl-carrier-protein] synthase II: C2U30_02940.
(3) 3-Ketoglutaryl-[acp] methyl ester => 3-Hydroxyglutaryl-[acp] methyl ester. 3-Ketoglutaryl-[acp] methyl ester + NADPH + H+ <=> 3-Hydroxyglutaryl-[acp] methyl ester + NADP+ (R10116, EC 1.1.1.100). Catalysed by 3-oxoacyl-[acyl-carrier protein] reductase: fabG (C2U30_02950), fabG (C2U30_03790).
(4) 3-Hydroxyglutaryl-[acp] methyl ester => Enoylglutaryl-[acp] methyl ester. 3-Hydroxyglutaryl-[acp] methyl ester <=> Enoylglutaryl-[acp] methyl ester + H2O (R10117, EC 4.2.1.59). Catalysed by 3-hydroxyacyl-[acyl-carrier-protein] dehydratase: fabZ (C2U30_20550).
(5) Enoylglutaryl-[acp] methyl ester => Glutaryl-[acp] methyl ester. Reaction R10118.
(6) Glutaryl-[acp] methyl ester => 3-Ketopimeloyl-[acp] methyl ester. Glutaryl-[acp] methyl ester + Malonyl-[acyl-carrier protein] <=> 3-Ketopimeloyl-[acp] methyl ester + CO2 + Acyl-carrier protein (R10119, EC 2.3.1.179, 2.3.1.41). Catalysed by 3-oxoacyl-[acyl-carrier-protein] synthase I: C2U30_04435; 3-oxoacyl-[acyl-carrier-protein] synthase II: C2U30_02940.
(7) 3-Ketopimeloyl-[acp] methyl ester => 3-Hydroxypimeloyl-[acp] methyl ester. 3-Ketopimeloyl-[acp] methyl ester + NADPH + H+ <=> 3-Hydroxypimeloyl-[acp] methyl ester + NADP+ (R10120, EC 1.1.1.100). Catalysed by 3-oxoacyl-[acyl-carrier protein] reductase: fabG.
(8) 3-Hydroxypimeloyl-[acp] methyl ester => Enoylpimeloyl-[acp] methyl ester. 3-Hydroxypimeloyl-[acp] methyl ester <=> Enoylpimeloyl-[acp] methyl ester + H2O (R10121, EC 4.2.1.59). Catalysed by 3-hydroxyacyl-[acyl-carrier-protein] dehydratase: fabZ.
(9) Enoylpimeloyl-[acp] methyl ester => Pimeloyl-[acyl-carrier protein] methyl ester. Reaction R10122.
(10) Pimeloyl-[acyl-carrier protein] methyl ester => Pimeloyl-[acyl-carrier protein]. Pimeloyl-[acyl-carrier protein] methyl ester + H2O <=> Pimeloyl-[acyl-carrier protein] + Methanol (R09725, EC 3.1.1.85). Catalysed by pimeloyl-[acyl-carrier protein] methyl ester esterase: bioH (C2U30_15775).

Further reactions
- 8-Amino-7-(carboxyamino)nonanoate => Dethiobiotin. 8-Amino-7-(carboxyamino)nonanoate + ATP <=> Dethiobiotin + ADP + Orthophosphate (R12934, EC 6.3.3.3). Catalysed by dethiobiotin synthetase: bioD.

Modules complete in this genome
- Biotin biosynthesis, pimeloyl-ACP/CoA => biotin (M00123)
